One subsystem of AGORA 1.03 Clostridium difficile CD196, a genome-scale metabolic model of Clostridium difficile CD196: 5 reactions.

- glycine betaine + 2 proton + Nicotinamide adenine dinucleotide - reduced + hydrogenphosphate → Acetyl phosphate + Water + Nicotinamide adenine dinucleotide + trimethylamine in the cytosol. Betaine reductase, no gene assigned.
- Glycine + 2 proton + Nicotinamide adenine dinucleotide - reduced + hydrogenphosphate → Acetyl phosphate + Water + Nicotinamide adenine dinucleotide + Ammonium in the cytosol. Glycine reductase, no gene assigned.
- 3-methyl-2-oxopentanoate + Water + Nicotinamide adenine dinucleotide → 2-methylbutyrate + carbon dioxide + proton + Nicotinamide adenine dinucleotide - reduced in the cytosol. L-isoleucine Stickland reaction, second step, no gene assigned.
- 4-methyl-2-oxopentanoate + Water + Nicotinamide adenine dinucleotide → carbon dioxide + proton + Isovalerate, 3-Methylbutanoate + Nicotinamide adenine dinucleotide - reduced in the cytosol. L-leucine Stickland reaction, second step, no gene assigned.
- 3-methyl-2-oxobutanoate + Water + Nicotinamide adenine dinucleotide → carbon dioxide + proton + Isobutyrate, 2-Methylpropanoate + Nicotinamide adenine dinucleotide - reduced in the cytosol. L-valine Stickland reaction, second step, no gene assigned.

Subsystem: Stickland reaction